A KEGG organism pathway
Organism: Leuconostoc gasicomitatum (Prokaryotes > Bacteria > Bacilli > Leuconostoc) (part 4 of 4)
Genes are placed on KEGG's reference pathway by orthology. The organism may not use every step.

Further reactions:
  dGDP <=> dGTP. dGTP + Pyruvate <=> dGDP + Phosphoenolpyruvate (R01858, EC 2.7.1.40). Catalysed by pyruvate kinase: pyk.
  dGDP <=> dGMP. ATP + dGMP <=> ADP + dGDP (R02090, EC 2.7.4.8). Catalysed by guanylate kinase: gmk1, gmk2.
  dCDP <=> dCMP. ATP + dCMP <=> ADP + dCDP (R01665, EC 2.7.4.25). Catalysed by CMP/dCMP kinase: cmk.
  L-Alanine <=> D-Alanine (R00401, EC 5.1.1.1). Catalysed by alanine racemase: alr1 (LEGAS_0236), alr2 (LEGAS_1658).
  Pyridoxamine phosphate <=> Pyridoxamine. ATP + Pyridoxamine <=> ADP + Pyridoxamine phosphate (R02493, EC 2.7.1.35). Catalysed by pyridoxine kinase: thiD3.
  D-Gluconic acid <=> 6-Phospho-D-gluconate. ATP + D-Gluconic acid <=> ADP + 6-Phospho-D-gluconate (R01737, EC 2.7.1.12). Catalysed by gluconokinase: gntK (LEGAS_1342).
  2-Dehydro-3-deoxy-D-gluconate <=> (4S)-4,6-Dihydroxy-2,5-dioxohexanoate. 2-Dehydro-3-deoxy-D-gluconate + NAD+ <=> (4S)-4,6-Dihydroxy-2,5-dioxohexanoate + NADH + H+ (R01542, EC 1.1.1.127). Catalysed by 2-dehydro-3-deoxy-D-gluconate 5-dehydrogenase: kduD1 (LEGAS_0077), kduD2 (LEGAS_1010).
  O-Phospho-L-serine <=> L-Cysteine. O-Phospho-L-serine + Hydrogen sulfide <=> L-Cysteine + Orthophosphate (R07274, EC 2.5.1.47). Catalysed by cysteine synthase: cysK.
  Thiamine <=> 5-(2-Hydroxyethyl)-4-methylthiazole + 4-Amino-5-hydroxymethyl-2-methylpyrimidine. Thiamine + H2O <=> 4-Amino-5-hydroxymethyl-2-methylpyrimidine + 5-(2-Hydroxyethyl)-4-methylthiazole + H+ (R02133, EC 3.5.99.2). Catalysed by thiaminase (transcriptional activator TenA): tenA (LEGAS_0465).
  4-Amino-5-aminomethyl-2-methylpyrimidine <=> 4-Amino-5-hydroxymethyl-2-methylpyrimidine. 4-Amino-5-aminomethyl-2-methylpyrimidine + H2O <=> 4-Amino-5-hydroxymethyl-2-methylpyrimidine + Ammonia (R09993, EC 3.5.99.2). Catalysed by thiaminase (transcriptional activator TenA): tenA.
  Thymidine <=> dTMP. ATP + Thymidine <=> ADP + dTMP (R01567, EC 2.7.1.21). Catalysed by thymidine kinase: tdk (LEGAS_0393).
  Thymidine <=> dTMP. dTMP + H2O <=> Thymidine + Orthophosphate (R01569, EC 3.1.3.5). Catalysed by 5'-nucleotidase: LEGAS_0691.
  Biotin <=> Biotinyl-5'-AMP. ATP + Biotin <=> Diphosphate + Biotinyl-5'-AMP (R01074, EC 6.3.4.15). Catalysed by BirA family transcriptional regulator, biotin operon repressor / biotin---[acetyl-CoA-carboxylase] ligase: birA (LEGAS_0232).
  Biotinyl-5'-AMP <=> Holo-[carboxylase]. Biotinyl-5'-AMP + Apo-[carboxylase] <=> AMP + Holo-[carboxylase] (R05145, EC 6.3.4.15). Catalysed by BirA family transcriptional regulator, biotin operon repressor / biotin---[acetyl-CoA-carboxylase] ligase: birA.
  HCO3- <=> CO2. HCO3- + H+ <=> CO2 + H2O (R10092, EC 4.2.1.1). Catalysed by carbonic anhydrase: ecaA (LEGAS_1773).
  Starch <=> Dextrin. Starch <=> Dextrin + Maltose (R02112, EC 3.2.1.133). Catalysed by cyclomaltodextrinase / maltogenic alpha-amylase / neopullulanase: nplT (LEGAS_1159).
  Cyclomaltodextrin <=> Maltodextrin. Cyclomaltodextrin + H2O <=> Maltodextrin (R03122, EC 3.2.1.54). Catalysed by cyclomaltodextrinase / maltogenic alpha-amylase / neopullulanase: nplT.
  Maltodextrin <=> Maltose. Maltodextrin + H2O <=> Maltose (R11262, EC 3.2.1.133). Catalysed by cyclomaltodextrinase / maltogenic alpha-amylase / neopullulanase: nplT.
  Maltose <=> D-Glucose. Maltose + H2O <=> 2 D-Glucose (R00028, EC 3.2.1.20). Catalysed by alpha-glucosidase: alg5.
  Maltose <=> D-Glucose. Maltose + Orthophosphate <=> D-Glucose + beta-D-Glucose 1-phosphate (R01555, EC 2.4.1.8). Catalysed by maltose phosphorylase: mapA (LEGAS_1151).
  Tetrahydrobiopterin <=> 7,8-Dihydrobiopterin. Tetrahydrobiopterin + NADP+ <=> 7,8-Dihydrobiopterin + NADPH + H+ (R11765, EC 1.5.1.3). Catalysed by dihydrofolate reductase: folA.
  Reduced FMN <=> FMN. Reduced FMN + NADP+ <=> FMN + NADPH + H+ (R05706, EC 1.5.1.39). Catalysed by FMN reductase [NAD(P)H]: LEGAS_0410.
  2-Hydroxyhepta-2,4-dienedioate <=> 2,4-Dihydroxyhept-2-enedioate. 2-Hydroxyhepta-2,4-dienedioate + H2O <=> 2,4-Dihydroxyhept-2-enedioate (R06897, EC 4.2.1.-). Catalysed by 2-oxo-hept-3-ene-1,7-dioate hydratase: LEGAS_1262.
  2-Oxohept-3-enedioate <=> 2,4-Dihydroxyhept-2-enedioate. 2-Oxohept-3-enedioate + H2O <=> 2,4-Dihydroxyhept-2-enedioate (R04132, EC 4.2.1.-). Catalysed by 2-oxo-hept-3-ene-1,7-dioate hydratase: LEGAS_1262.
  Propanoate <=> Propanoyl phosphate. ATP + Propanoate <=> ADP + Propanoyl phosphate (R01353, EC 2.7.2.1). Catalysed by acetate kinase: ackA1, ackA2.
  myo-Inositol 4-phosphate <=> myo-Inositol. myo-Inositol 4-phosphate + H2O <=> myo-Inositol + Orthophosphate (R01186, EC 3.1.3.25). Catalysed by myo-inositol-1(or 4)-monophosphatase: suhB.
  Glycerone <=> Glycerol. Glycerol + NAD+ <=> Glycerone + NADH + H+ (R01034, EC 1.1.1.6). Catalysed by glycerol dehydrogenase: gldA (LEGAS_0463).
  4-Aminobutyraldehyde <=> 4-Aminobutanoate. 4-Aminobutyraldehyde + NADP+ + H2O <=> 4-Aminobutanoate + NADPH + H+ (R01986, EC 1.2.1.3). Catalysed by aldehyde dehydrogenase (NAD+): LEGAS_0957.
  4-Aminobutyraldehyde <=> 4-Aminobutanoate. 4-Aminobutyraldehyde + NAD+ + H2O <=> 4-Aminobutanoate + NADH + H+ (R02549, EC 1.2.1.3). Catalysed by aldehyde dehydrogenase (NAD+): LEGAS_0957.
  Putrescine <=> N-Acetylputrescine. Acetyl-CoA + Putrescine <=> CoA + N-Acetylputrescine (R01154, EC 2.3.1.57). Catalysed by diamine N-acetyltransferase: speG (LEGAS_0548).
  3,4-Dihydroxymandelaldehyde <=> 3,4-Dihydroxyphenylethyleneglycol. 3,4-Dihydroxyphenylethyleneglycol + NAD+ <=> 3,4-Dihydroxymandelaldehyde + NADH + H+ (R04880, EC 1.1.1.1). Catalysed by acetaldehyde dehydrogenase / alcohol dehydrogenase: adhE; alcohol dehydrogenase, propanol-preferring: adhA.
  3'-Phosphoadenylyl sulfate <=> Adenylyl sulfate. 3'-Phosphoadenylyl sulfate + H2O <=> Adenylyl sulfate + Orthophosphate (R00508, EC 3.1.3.7). Catalysed by bifunctional oligoribonuclease and PAP phosphatase NrnA: LEGAS_0671.
  D-Galactose <=> D-Tagatose (R13545, EC 5.3.1.4). Catalysed by L-arabinose isomerase: araA.
  UDP-L-arabinose <=> UDP-L-arabinofuranose (R09009, EC 5.4.99.9). Catalysed by UDP-galactopyranose mutase: glf.
  Lactose <=> alpha-D-Glucose + D-Galactose. Lactose + H2O <=> alpha-D-Glucose + D-Galactose (R01678, EC 3.2.1.23). Catalysed by beta-galactosidase: lacZ (LEGAS_0561).
  Raffinose <=> Sucrose. Raffinose + H2O <=> D-Galactose + Sucrose (R01103, EC 3.2.1.22). Catalysed by alpha-galactosidase: melA (LEGAS_1536).
  Raffinose <=> Melibiose. Raffinose + H2O <=> Melibiose + D-Fructose (R02410, EC 3.2.1.26). Catalysed by beta-fructofuranosidase: scrB2, scrB3, scrB1.
  Melibiose <=> D-Glucose. Melibiose + H2O <=> D-Galactose + D-Glucose (R01101, EC 3.2.1.22). Catalysed by alpha-galactosidase: melA.
  Stachyose <=> D-Gal alpha 1->6D-Gal alpha 1->6D-Glucose. Stachyose + H2O <=> D-Gal alpha 1->6D-Gal alpha 1->6D-Glucose + D-Fructose (R03635, EC 3.2.1.26). Catalysed by beta-fructofuranosidase: scrB2, scrB3, scrB1.
  D-Gal alpha 1->6D-Gal alpha 1->6D-Glucose <=> D-Galactose. D-Gal alpha 1->6D-Gal alpha 1->6D-Glucose + H2O <=> D-Galactose + Melibiose (R05549, EC 3.2.1.22). Catalysed by alpha-galactosidase: melA.
  Raffinose <=> Stachyose. Stachyose + H2O <=> Raffinose + D-Galactose (R03634, EC 3.2.1.22). Catalysed by alpha-galactosidase: melA.
  sn-Glycerol 3-phosphate <=> Glycerone phosphate. sn-Glycerol 3-phosphate + NAD+ <=> Glycerone phosphate + NADH + H+ (R00842, EC 1.1.1.94). Catalysed by glycerol-3-phosphate dehydrogenase (NAD(P)+): gpsA (LEGAS_0660).
  sn-Glycerol 3-phosphate <=> Glycerone phosphate. sn-Glycerol 3-phosphate + NADP+ <=> Glycerone phosphate + NADPH + H+ (R00844, EC 1.1.1.94). Catalysed by glycerol-3-phosphate dehydrogenase (NAD(P)+): gpsA.
  sn-Glycerol 3-phosphate <=> 1-Acyl-sn-glycerol 3-phosphate. Acyl phosphate + sn-Glycerol 3-phosphate <=> 1-Acyl-sn-glycerol 3-phosphate + Orthophosphate (R12241, EC 2.3.1.275). Catalysed by acyl phosphate:glycerol-3-phosphate acyltransferase: LEGAS_0789.
  1,2-Diacyl-sn-glycerol <=> Phosphatidate. ATP + 1,2-Diacyl-sn-glycerol <=> ADP + Phosphatidate (R02240, EC 2.7.1.107). Catalysed by diacylglycerol kinase (ATP): LEGAS_0519.
  Diglucosyldiacylglycerol <=> Glycerophosphoglycoglycerolipid. Phosphatidylglycerol + Diglucosyldiacylglycerol <=> 1,2-Diacyl-sn-glycerol + Glycerophosphoglycoglycerolipid (R05081, EC 2.7.8.20). Catalysed by lipoteichoic acid synthase: LEGAS_1422, LEGAS_1887.
  1,2-Diacyl-sn-glycerol <=> 1,2-Diacyl-3-alpha-D-glucosyl-sn-glycerol. UDP-glucose + 1,2-Diacyl-sn-glycerol <=> UDP + 1,2-Diacyl-3-alpha-D-glucosyl-sn-glycerol (R10850, EC 2.4.1.337). Catalysed by 1,2-diacylglycerol 3-alpha-glucosyltransferase: LEGAS_1426.
  1,2-Diacyl-3-alpha-D-glucosyl-sn-glycerol <=> alpha-Kojibiosyldiacylglycerol. UDP-glucose + 1,2-Diacyl-3-alpha-D-glucosyl-sn-glycerol <=> UDP + alpha-Kojibiosyldiacylglycerol (R05164, EC 2.4.1.208). Catalysed by 1,2-diacylglycerol-3-alpha-glucose alpha-1,2-glucosyltransferase: LEGAS_1425.
  alpha-Kojibiosyldiacylglycerol <=> Glycerophosphoglycoglycerolipid. Phosphatidylglycerol + alpha-Kojibiosyldiacylglycerol <=> 1,2-Diacyl-sn-glycerol + Glycerophosphoglycoglycerolipid (R10849, EC 2.7.8.20). Catalysed by lipoteichoic acid synthase: LEGAS_1422, LEGAS_1887.
  N-Acetyl-D-glucosamine 6-phosphate <=> D-Glucosamine 6-phosphate. N-Acetyl-D-glucosamine 6-phosphate + H2O <=> D-Glucosamine 6-phosphate + Acetate (R02059, EC 3.5.1.25). Catalysed by N-acetylglucosamine-6-phosphate deacetylase: nagA (LEGAS_0472).
  Lactosylceramide <=> Globotriaosylceramide. H2O + Globotriaosylceramide <=> D-Galactose + Lactosylceramide (R05961, EC 3.2.1.22). Catalysed by alpha-galactosidase: melA.
  CDP-diacylglycerol <=> Phosphatidylglycerophosphate. CDP-diacylglycerol + sn-Glycerol 3-phosphate <=> CMP + Phosphatidylglycerophosphate (R01801, EC 2.7.8.5). Catalysed by CDP-diacylglycerol---glycerol-3-phosphate 3-phosphatidyltransferase: pgsA (LEGAS_0647).
  Phosphatidylglycerophosphate <=> Phosphatidylglycerol. Phosphatidylglycerophosphate + H2O <=> Phosphatidylglycerol + Orthophosphate (R02029, EC 3.1.3.27). Catalysed by phosphatidylglycerophosphatase: LEGAS_1413.
  Cardiolipin <=> Phosphatidylglycerol. 2 Phosphatidylglycerol <=> Cardiolipin + Glycerol (R07390, EC 2.7.8.-). Catalysed by cardiolipin synthase A/B: cls1 (LEGAS_0643).
  D-Glucose 6-phosphate <=> D-Glucose. ATP + D-Glucose <=> ADP + D-Glucose 6-phosphate (R00299, EC 2.7.1.2). Catalysed by glucokinase: glcK.
  D-Glucose 6-phosphate <=> D-Fructose 6-phosphate (R00771, EC 5.3.1.9). Catalysed by glucose-6-phosphate isomerase: pgi.
  Lactosylceramide <=> Glucosylceramide. Lactosylceramide + H2O <=> Glucosylceramide + D-Galactose (R03355, EC 3.2.1.23). Catalysed by beta-galactosidase: lacZ.
  Cys-Gly <=> Glycine + L-Cysteine. Cys-Gly + H2O <=> L-Cysteine + Glycine (R00899, EC 3.4.11.2). Catalysed by aminopeptidase N: pepN (LEGAS_1363).
  R-S-Cysteinylglycine <=> S-Substituted L-cysteine. R-S-Cysteinylglycine + H2O <=> S-Substituted L-cysteine + Glycine (R04951, EC 3.4.11.2). Catalysed by aminopeptidase N: pepN.
  Glutathione disulfide <=> Glutathione. 2 Glutathione + NADP+ <=> Glutathione disulfide + NADPH + H+ (R00115, EC 1.8.1.7). Catalysed by glutathione reductase (NADPH): gshR1 (LEGAS_0088), gshR2 (LEGAS_0224), gshR3 (LEGAS_1861).
  Glutathione disulfide <=> Glutathione. Hydrogen peroxide + 2 Glutathione <=> Glutathione disulfide + 2 H2O (R00274, EC 1.11.1.9). Catalysed by glutathione peroxidase: bsaA (LEGAS_1017).
  L-Asparagine <=> L-Aspartate. L-Asparagine + H2O <=> L-Aspartate + Ammonia (R00485, EC 3.5.1.1). Catalysed by L-asparaginase: asnB (LEGAS_1095).
  ITP <=> IMP. ITP + H2O <=> IMP + Diphosphate (R00720, EC 3.6.1.66). Catalysed by XTP/dITP diphosphohydrolase: LEGAS_0905.
  ITP <=> IDP. ATP + IDP <=> ADP + ITP (R00722, EC 2.7.4.6). Catalysed by nucleoside-diphosphate kinase: ndk.
  Ethanol <=> Acetaldehyde. Ethanol + NAD+ <=> Acetaldehyde + NADH + H+ (R00754, EC 1.1.1.1). Catalysed by acetaldehyde dehydrogenase / alcohol dehydrogenase: adhE; alcohol dehydrogenase, propanol-preferring: adhA.
  D-Ribose <=> D-Ribose 5-phosphate. ATP + D-Ribose <=> ADP + D-Ribose 5-phosphate (R01051, EC 2.7.1.15). Catalysed by ribokinase: rbsK1 (LEGAS_0030), rbsK2 (LEGAS_1181).
  ADP-ribose <=> D-Ribose 5-phosphate. ADP-ribose + H2O <=> AMP + D-Ribose 5-phosphate (R01054, EC 3.6.1.13, 3.6.1.-). Catalysed by ADP-ribose diphosphatase: nudF (LEGAS_0764).
  Butanal <=> Butanoyl-CoA. Butanal + CoA + NAD+ <=> Butanoyl-CoA + NADH + H+ (R01172, EC 1.2.1.10). Catalysed by acetaldehyde dehydrogenase / alcohol dehydrogenase: adhE.
  L-Asparagine <=> 2-Oxosuccinamate. L-Asparagine + 2-Oxo acid <=> 2-Oxosuccinamate + L-Amino acid (R01346, EC 2.6.1.14). Catalysed by asparagine---oxo-acid transaminase: LEGAS_1168.
  2-Oxosuccinamate <=> Oxaloacetate. 2-Oxosuccinamate + H2O <=> Oxaloacetate + Ammonia (R00348, EC 3.5.1.3). Catalysed by omega-amidase: mtnU.
  1,4-beta-D-Xylan <=> D-Xylose. D-Xylose + 1,4-beta-D-Xylan <=> 1,4-beta-D-Xylan + H2O (R01433, EC 3.2.1.37). Catalysed by xylan 1,4-beta-xylosidase: xynB (LEGAS_0190).
  D-Xylose <=> D-Xylulose (R01432, EC 5.3.1.5). Catalysed by xylose isomerase: xylA.
  Deoxycytidine <=> dCMP. dCMP + H2O <=> Deoxycytidine + Orthophosphate (R01664, EC 3.1.3.5). Catalysed by 5'-nucleotidase: LEGAS_0691.
  Imidazole-4-acetaldehyde <=> Imidazole-4-acetate. Imidazole-4-acetaldehyde + NAD+ + H2O <=> Imidazole-4-acetate + NADH + H+ (R04065, EC 1.2.1.3). Catalysed by aldehyde dehydrogenase (NAD+): LEGAS_0957.
  (S)-Lactaldehyde <=> Methylglyoxal. (S)-Lactaldehyde + NAD+ <=> Methylglyoxal + NADH + H+ (R10715, EC 1.1.1.6). Catalysed by glycerol dehydrogenase: gldA.
  Nicotinamide-beta-riboside <=> Nicotinamide D-ribonucleotide. Nicotinamide D-ribonucleotide + H2O <=> Nicotinamide-beta-riboside + Orthophosphate (R02323, EC 3.1.3.5). Catalysed by 5'-nucleotidase: LEGAS_0691.
  Nicotinamide D-ribonucleotide <=> NAD+. ATP + Nicotinamide D-ribonucleotide <=> Diphosphate + NAD+ (R00137, EC 2.7.7.1, 2.7.7.18). Catalysed by nicotinate-nucleotide adenylyltransferase: nadD; HTH-type transcriptional regulator, transcriptional repressor of NAD biosynthesis genes: nadR.
  Nicotinamide D-ribonucleotide <=> Nicotinamide. Nicotinamide D-ribonucleotide + Diphosphate <=> Nicotinamide + 5-Phospho-alpha-D-ribose 1-diphosphate (R01271, EC 2.4.2.12). Catalysed by nicotinamide phosphoribosyltransferase: nadV (LEGAS_0740).
  Nicotinamide-beta-riboside <=> Nicotinamide D-ribonucleotide. ATP + Nicotinamide-beta-riboside <=> ADP + Nicotinamide D-ribonucleotide (R02324, EC 2.7.1.22). Catalysed by HTH-type transcriptional regulator, transcriptional repressor of NAD biosynthesis genes: nadR.
  Deoxycytidine <=> Deoxyuridine. Deoxycytidine + H2O <=> Deoxyuridine + Ammonia (R02485, EC 3.5.4.5). Catalysed by cytidine deaminase: cdd.
  Deoxyuridine <=> dUMP. ATP + Deoxyuridine <=> ADP + dUMP (R02099, EC 2.7.1.21). Catalysed by thymidine kinase: tdk.
  Deoxyuridine <=> dUMP. dUMP + H2O <=> Deoxyuridine + Orthophosphate (R02102, EC 3.1.3.5). Catalysed by 5'-nucleotidase: LEGAS_0691.
  beta-D-Fructose 6-phosphate <=> alpha-D-Glucose 6-phosphate. alpha-D-Glucose 6-phosphate <=> beta-D-Fructose 6-phosphate (R02740, EC 5.3.1.9). Catalysed by glucose-6-phosphate isomerase: pgi.
  2-Deoxy-D-ribose 5-phosphate <=> Deoxyribose. 2-Deoxy-D-ribose 5-phosphate + ADP <=> Deoxyribose + ATP (R02750, EC 2.7.1.15). Catalysed by ribokinase: rbsK1, rbsK2.
  3-Oxoacyl-[acyl-carrier protein] <=> (3R)-3-Hydroxyacyl-[acyl-carrier protein]. (3R)-3-Hydroxyacyl-[acyl-carrier protein] + NADP+ <=> 3-Oxoacyl-[acyl-carrier protein] + NADPH + H+ (R02767, EC 1.1.1.100). Catalysed by 3-oxoacyl-[acyl-carrier protein] reductase: fabG2, LEGAS_1019, fabG1, LEGAS_1783.
  (3R)-3-Hydroxyacyl-[acyl-carrier protein] <=> trans-2,3-Dehydroacyl-[acyl-carrier protein]. (3R)-3-Hydroxyacyl-[acyl-carrier protein] <=> trans-2,3-Dehydroacyl-[acyl-carrier protein] + H2O (R10208, EC 4.2.1.59). Catalysed by 3-hydroxyacyl-[acyl-carrier-protein] dehydratase: fabZ2, fabZ1.
  UDP-N-acetylmuramoyl-L-alanine <=> UDP-N-acetylmuramoyl-L-alanyl-D-glutamate. ATP + UDP-N-acetylmuramoyl-L-alanine + D-Glutamate <=> ADP + Orthophosphate + UDP-N-acetylmuramoyl-L-alanyl-D-glutamate (R02783, EC 6.3.2.9). Catalysed by UDP-N-acetylmuramoylalanine--D-glutamate ligase: murD (LEGAS_1273).
  UDP-N-acetylmuramoyl-L-alanyl-gamma-D-glutamyl-L-lysine <=> UDPMurNAc(oyl-L-Ala-D-gamma-Glu-L-Lys-D-Ala-D-Ala). ATP + UDP-N-acetylmuramoyl-L-alanyl-gamma-D-glutamyl-L-lysine + D-Alanyl-D-alanine <=> ADP + Orthophosphate + UDPMurNAc(oyl-L-Ala-D-gamma-Glu-L-Lys-D-Ala-D-Ala) (R04573, EC 6.3.2.10). Catalysed by UDP-N-acetylmuramoyl-tripeptide--D-alanyl-D-alanine ligase: murF.
  UDPMurNAc(oyl-L-Ala-D-gamma-Glu-L-Lys-D-Ala-D-Ala) <=> MurAc(oyl-L-Ala-D-gamma-Glu-L-Lys-D-Ala-D-Ala)-diphospho-undecaprenol. UDPMurNAc(oyl-L-Ala-D-gamma-Glu-L-Lys-D-Ala-D-Ala) + di-trans,poly-cis-Undecaprenyl phosphate <=> UMP + MurAc(oyl-L-Ala-D-gamma-Glu-L-Lys-D-Ala-D-Ala)-diphospho-undecaprenol (R05629, EC 2.7.8.13). Catalysed by phospho-N-acetylmuramoyl-pentapeptide-transferase: mraY.
  MurAc(oyl-L-Ala-D-gamma-Glu-L-Lys-D-Ala-D-Ala)-diphospho-undecaprenol <=> Undecaprenyl-diphospho-N-acetylmuramoyl-(N-acetylglucosamine)-L-alanyl-gamma-D-glutamyl-L-lysyl-D-alanyl-D-alanine. MurAc(oyl-L-Ala-D-gamma-Glu-L-Lys-D-Ala-D-Ala)-diphospho-undecaprenol + UDP-N-acetyl-alpha-D-glucosamine <=> Undecaprenyl-diphospho-N-acetylmuramoyl-(N-acetylglucosamine)-L-alanyl-gamma-D-glutamyl-L-lysyl-D-alanyl-D-alanine + UDP (R05662, EC 2.4.1.227). Catalysed by UDP-N-acetylglucosamine--N-acetylmuramyl-(pentapeptide) pyrophosphoryl-undecaprenol N-acetylglucosamine transferase: murG.
  Undecaprenyl-diphospho-N-acetylmuramoyl-(N-acetylglucosamine)-L-alanyl-gamma-D-glutamyl-L-lysyl-D-alanyl-D-alanine <=> Undecaprenyl-diphospho-N-acetylmuramoyl-(N-acetylglucosamine)-L-alanyl-D-isoglutaminyl-L-lysyl-D-alanyl-D-alanine. ATP + Undecaprenyl-diphospho-N-acetylmuramoyl-(N-acetylglucosamine)-L-alanyl-gamma-D-glutamyl-L-lysyl-D-alanyl-D-alanine + Ammonia <=> ADP + Orthophosphate + Undecaprenyl-diphospho-N-acetylmuramoyl-(N-acetylglucosamine)-L-alanyl-D-isoglutaminyl-L-lysyl-D-alanyl-D-alanine (R05030, EC 6.3.5.13). Catalysed by lipid II isoglutaminyl synthase (glutamine-hydrolysing): LEGAS_0390; lipid II isoglutaminyl synthase (glutamine-hydrolysing): murE2 (LEGAS_0391).
  Undecaprenyl-diphospho-N-acetylmuramoyl-(N-acetylglucosamine)-L-alanyl-gamma-D-glutamyl-L-lysyl-D-alanyl-D-alanine <=> Undecaprenyl-diphospho-N-acetylmuramoyl-(N-acetylglucosamine)-L-alanyl-gamma-D-glutamyl-L-lysyl-(L-alanyl)-D-alanyl-D-alanine. L-Alanyl-tRNA + Undecaprenyl-diphospho-N-acetylmuramoyl-(N-acetylglucosamine)-L-alanyl-gamma-D-glutamyl-L-lysyl-D-alanyl-D-alanine <=> tRNA(Ala) + Undecaprenyl-diphospho-N-acetylmuramoyl-(N-acetylglucosamine)-L-alanyl-gamma-D-glutamyl-L-lysyl-(L-alanyl)-D-alanyl-D-alanine (R08779, EC 2.3.2.10). Catalysed by serine/alanine adding enzyme: LEGAS_0406.
  Undecaprenyl-diphospho-N-acetylmuramoyl-(N-acetylglucosamine)-L-alanyl-gamma-D-glutamyl-L-lysyl-(L-alanyl)-D-alanyl-D-alanine <=> Undecaprenyl-diphospho-N-acetylmuramoyl-(N-acetylglucosamine)-L-alanyl-gamma-D-glutamyl-L-lysyl-(L-alanyl-L-alanyl)-D-alanyl-D-alanine. L-Alanyl-tRNA + Undecaprenyl-diphospho-N-acetylmuramoyl-(N-acetylglucosamine)-L-alanyl-gamma-D-glutamyl-L-lysyl-(L-alanyl)-D-alanyl-D-alanine <=> tRNA(Ala) + Undecaprenyl-diphospho-N-acetylmuramoyl-(N-acetylglucosamine)-L-alanyl-gamma-D-glutamyl-L-lysyl-(L-alanyl-L-alanyl)-D-alanyl-D-alanine (R08780, EC 2.3.2.-). Catalysed by alanine adding enzyme: murN (LEGAS_1646).
  XTP <=> Xanthosine 5'-phosphate. XTP + H2O <=> Xanthosine 5'-phosphate + Diphosphate (R02720, EC 3.6.1.66). Catalysed by XTP/dITP diphosphohydrolase: LEGAS_0905.
  Pantetheine <=> Pantetheine 4'-phosphate. ATP + Pantetheine <=> ADP + Pantetheine 4'-phosphate (R02971, EC 2.7.1.33). Catalysed by type I pantothenate kinase: coaA.
  3-Mercaptolactate <=> Mercaptopyruvate. 3-Mercaptolactate + NAD+ <=> Mercaptopyruvate + NADH + H+ (R03104, EC 1.1.1.27). Catalysed by L-lactate dehydrogenase: LEGAS_1815.
  UDP-N-acetylmuramoyl-L-alanine <=> UDP-N-acetylmuramate. ATP + UDP-N-acetylmuramate + L-Alanine <=> ADP + Orthophosphate + UDP-N-acetylmuramoyl-L-alanine (R03193, EC 6.3.2.8). Catalysed by UDP-N-acetylmuramate--alanine ligase: murC (LEGAS_0769).
  4-Trimethylammoniobutanal <=> 4-Trimethylammoniobutanoate. 4-Trimethylammoniobutanal + NAD+ + H2O <=> 4-Trimethylammoniobutanoate + NADH + H+ (R03283, EC 1.2.1.3). Catalysed by aldehyde dehydrogenase (NAD+): LEGAS_0957.
  2',3'-Cyclic AMP <=> 3'-AMP. 2',3'-Cyclic AMP + H2O <=> 3'-AMP (R03537, EC 3.1.4.16). Catalysed by 2',3'-cyclic-nucleotide 2'-phosphodiesterase / 3'-nucleotidase: LEGAS_1756.
  3'-AMP <=> Adenosine. 3'-AMP + H2O <=> Adenosine + Orthophosphate (R01562, EC 3.1.3.6). Catalysed by 2',3'-cyclic-nucleotide 2'-phosphodiesterase / 3'-nucleotidase: LEGAS_1756.
  2',3'-Cyclic UMP <=> 3'-UMP. 2',3'-Cyclic UMP + H2O <=> 3'-UMP (R03538, EC 3.1.4.16). Catalysed by 2',3'-cyclic-nucleotide 2'-phosphodiesterase / 3'-nucleotidase: LEGAS_1756.
  3'-UMP <=> Uridine. 3'-UMP + H2O <=> Uridine + Orthophosphate (R01877, EC 3.1.3.6). Catalysed by 2',3'-cyclic-nucleotide 2'-phosphodiesterase / 3'-nucleotidase: LEGAS_1756.
  Carbamate <=> Carbamoyl phosphate. ATP + Carbamate <=> ADP + Carbamoyl phosphate (R01395, EC 6.3.5.5). Catalysed by carbamoyl-phosphate synthase large subunit: carB, pyrAB; carbamoyl-phosphate synthase small subunit: carA, pyrAA.
  L-Selenocysteine <=> L-Alanine + Hydrogen selenide. L-Selenocysteine + Reduced acceptor <=> Hydrogen selenide + L-Alanine + Acceptor (R03599, EC 4.4.1.16). Catalysed by cysteine desulfurase / selenocysteine lyase: sufS (LEGAS_0257).
  Phylloquinone <=> Phylloquinol. Phylloquinone + NADH + H+ <=> Phylloquinol + NAD+ (R03816, EC 1.6.5.2). Catalysed by NAD(P)H dehydrogenase (quinone): LEGAS_1851.
  Glutaminyl-tRNA <=> L-Glutamyl-tRNA(Gln). Glutaminyl-tRNA + L-Glutamate + Orthophosphate + ADP <=> L-Glutamyl-tRNA(Gln) + L-Glutamine + ATP + H2O (R03905, EC 6.3.5.7). Catalysed by aspartyl-tRNA(Asn)/glutamyl-tRNA(Gln) amidotransferase subunit A: gatA (LEGAS_0517); aspartyl-tRNA(Asn)/glutamyl-tRNA(Gln) amidotransferase subunit B: gtaB (LEGAS_0518); aspartyl-tRNA(Asn)/glutamyl-tRNA(Gln) amidotransferase subunit C: gatC (LEGAS_0516).
  L-Glutamyl-tRNA(Gln) <=> L-Glutamate. ATP + L-Glutamate + tRNA(Gln) <=> AMP + Diphosphate + L-Glutamyl-tRNA(Gln) (R03651, EC 6.1.1.24). Catalysed by nondiscriminating glutamyl-tRNA synthetase: gltX.
  2',3'-Cyclic CMP <=> 3'-CMP. 2',3'-Cyclic CMP + H2O <=> 3'-CMP (R03929, EC 3.1.4.16). Catalysed by 2',3'-cyclic-nucleotide 2'-phosphodiesterase / 3'-nucleotidase: LEGAS_1756.
  3'-CMP <=> Cytidine. 3'-CMP + H2O <=> Cytidine + Orthophosphate (R02370, EC 3.1.3.6). Catalysed by 2',3'-cyclic-nucleotide 2'-phosphodiesterase / 3'-nucleotidase: LEGAS_1756.
  alpha-D-Galactosyl-(1->4)-beta-D-galactosyl-(1->4)-beta-D-glucosyl-(1<->1)-ceramide <=> Lactosylceramide. alpha-D-Galactosyl-(1->4)-beta-D-galactosyl-(1->4)-beta-D-glucosyl-(1<->1)-ceramide + H2O <=> D-Galactose + Lactosylceramide (R03618, EC 3.2.1.22). Catalysed by alpha-galactosidase: melA.
  5-Hydroxyindoleacetaldehyde <=> 5-Hydroxyindoleacetate. 5-Hydroxyindoleacetaldehyde + NAD+ + H2O <=> 5-Hydroxyindoleacetate + H+ + NADH (R04903, EC 1.2.1.3). Catalysed by aldehyde dehydrogenase (NAD+): LEGAS_0957.
  L-Selenocystathionine <=> Selenohomocysteine. L-Selenocystathionine + H2O <=> Selenohomocysteine + Ammonia + Pyruvate (R04941, EC 4.4.1.13). Catalysed by cysteine-S-conjugate beta-lyase: metC.
  L-Selenomethionine <=> Selenomethionyl-tRNA(Met). ATP + L-Selenomethionine + tRNA(Met) <=> AMP + Diphosphate + Selenomethionyl-tRNA(Met) (R04773, EC 6.1.1.10). Catalysed by methionyl-tRNA synthetase: metG (LEGAS_1522).
  2',3'-Cyclic GMP <=> Guanosine 3'-phosphate. 2',3'-Cyclic GMP + H2O <=> Guanosine 3'-phosphate (R05135, EC 3.1.4.16). Catalysed by 2',3'-cyclic-nucleotide 2'-phosphodiesterase / 3'-nucleotidase: LEGAS_1756.
  Guanosine 3'-phosphate <=> Guanosine. Guanosine 3'-phosphate + H2O <=> Guanosine + Orthophosphate (R02148, EC 3.1.3.6). Catalysed by 2',3'-cyclic-nucleotide 2'-phosphodiesterase / 3'-nucleotidase: LEGAS_1756.
  trans-3-Chloroacrylic acid <=> trans-3-Chloroallyl aldehyde. trans-3-Chloroallyl aldehyde + H2O <=> trans-3-Chloroacrylic acid + 2 H+ (R05237, EC 1.2.1.3). Catalysed by aldehyde dehydrogenase (NAD+): LEGAS_0957.
  trans-3-Chloroallyl aldehyde <=> trans-3-Chloro-2-propene-1-ol. trans-3-Chloro-2-propene-1-ol + NAD+ <=> trans-3-Chloroallyl aldehyde + NADH + H+ (R05233, EC 1.1.1.1). Catalysed by acetaldehyde dehydrogenase / alcohol dehydrogenase: adhE; alcohol dehydrogenase, propanol-preferring: adhA.
  cis-3-Chloroacrylic acid <=> cis-3-Chloroallyl aldehyde. cis-3-Chloroallyl aldehyde + H2O <=> cis-3-Chloroacrylic acid + 2 H+ (R05238, EC 1.2.1.3). Catalysed by aldehyde dehydrogenase (NAD+): LEGAS_0957.
  cis-3-Chloroallyl aldehyde <=> cis-3-Chloro-2-propene-1-ol. cis-3-Chloro-2-propene-1-ol + NAD+ <=> cis-3-Chloroallyl aldehyde + NADH + H+ (R05234, EC 1.1.1.1). Catalysed by acetaldehyde dehydrogenase / alcohol dehydrogenase: adhE; alcohol dehydrogenase, propanol-preferring: adhA.
  Chloroacetic acid <=> Chloroacetaldehyde. Chloroacetaldehyde + NAD+ + H2O <=> Chloroacetic acid + NADH + H+ (R05286, EC 1.2.1.3). Catalysed by aldehyde dehydrogenase (NAD+): LEGAS_0957.
  (R)-Lipoate <=> Lipoyl-AMP. ATP + (R)-Lipoate <=> Diphosphate + Lipoyl-AMP (R07770, EC 6.3.1.20). Catalysed by lipoate---protein ligase: lplA.
  N-Acetyl-D-galactosamine <=> N-Acetyl-D-galactosamine 6-phosphate. N-Acetyl-D-galactosamine + Protein N(pi)-phospho-L-histidine <=> N-Acetyl-D-galactosamine 6-phosphate + Protein histidine (R08366, EC 2.7.1.-). Catalysed by N-acetylgalactosamine PTS system EIIA component: levA (LEGAS_1080).
  D-Galactosamine <=> D-Galactosamine 6-phosphate. D-Galactosamine + Protein N(pi)-phospho-L-histidine <=> D-Galactosamine 6-phosphate + Protein histidine (R08367, EC 2.7.1.-). Catalysed by N-acetylgalactosamine PTS system EIIA component: levA.
  Propane-1,2-diol <=> Hydroxyacetone. Propane-1,2-diol + NAD+ <=> Hydroxyacetone + NADH + H+ (R10717, EC 1.1.1.6). Catalysed by glycerol dehydrogenase: gldA.
  (S)-2-Aminobutanoate <=> 2-Oxobutanoate. (S)-2-Aminobutanoate + 2-Oxoglutarate <=> 2-Oxobutanoate + L-Glutamate (R10991, EC 2.6.1.42). Catalysed by branched-chain amino acid aminotransferase: ilvE.
  (S)-2-Aminobutanoate <=> gamma-L-Glutamyl-L-2-aminobutyrate. ATP + L-Glutamate + (S)-2-Aminobutanoate <=> ADP + Orthophosphate + gamma-L-Glutamyl-L-2-aminobutyrate (R10993, EC 6.3.2.2). Catalysed by glutamate---cysteine ligase: gshA.
  (R)-Lipoate <=> Enzyme N6-(lipoyl)lysine. ATP + (R)-Lipoate + [Lipoyl-carrier protein]-L-lysine <=> Protein N6-(lipoyl)lysine + AMP + Diphosphate (R11143, EC 6.3.1.20). Catalysed by lipoate---protein ligase: lplA.
  Isomaltose <=> D-Glucose. Isomaltose + H2O <=> alpha-D-Glucose + D-Glucose (R01718, EC 3.2.1.10). Catalysed by oligo-1,6-glucosidase: alg2, alg4, agl1, alg3.
  Acyl-[acyl-carrier protein] <=> Acyl phosphate. Acyl-[acyl-carrier protein] + Orthophosphate <=> Acyl phosphate + Acyl-carrier protein (R12240, EC 2.3.1.274). Catalysed by phosphate acyltransferase: plsX (LEGAS_1356).
  (R)-Lipoate <=> Lipoylprotein. ATP + (R)-Lipoate + Glycine cleavage system H <=> Lipoylprotein + AMP + Diphosphate (R12433, EC 6.3.1.20). Catalysed by lipoate---protein ligase: lplA.
  Dihydrolipoate <=> Dihydrolipoyl-AMP. ATP + Dihydrolipoate <=> Dihydrolipoyl-AMP + Diphosphate (R12434). Catalysed by lipoate---protein ligase: lplA.
  Acyl-[acyl-carrier protein] + Malonyl-[acyl-carrier protein] <=> 3-Oxoacyl-[acyl-carrier protein] + CO2 + Acyl-carrier protein (R02768, EC 2.3.1.179). Catalysed by 3-oxoacyl-[acyl-carrier-protein] synthase II: fabF.

Other genes on the map:
  atpB (LEGAS_1770): ATP synthase F0, A subunit [K02108]
  atpF (LEGAS_1768): ATP synthase F0, B subunit [K02109]
  atpE (LEGAS_1769): ATP synthase F0, C subunit [K02110]
  atpA (LEGAS_1766): ATP synthase F1, alpha subunit [K02111; EC 7.1.2.2, 7.2.2.1]
  atpD (LEGAS_1764): ATP synthase F1, beta subunit [K02112; EC 7.1.2.2, 7.2.2.1]
  atpH (LEGAS_1767): ATP synthase F1, delta subunit [K02113]
  atpC (LEGAS_1763): ATP synthase F1, epsilon subunit [K02114]
  atpG (LEGAS_1765): ATP synthase F1, gamma subunit [K02115]
  nagB (LEGAS_1624): Glucosamine-6-phosphate deaminase [K02564; EC 3.5.99.6]
  ndh (LEGAS_1702): NADH dehydrogenase [K03885; EC 1.6.5.9]
  pbp1A (LEGAS_1217): penicillin binding protein 1A [K05366; EC 2.4.99.28, 3.4.16.4]
  dacA (LEGAS_1625): D-alanyl-D-alanine carboxypeptidase [K07258; EC 3.4.16.4]
  dacB (LEGAS_0373): serine-type D-Ala-D-Ala carboxypeptidase [K07260; EC 3.4.17.14]
  pbpB (LEGAS_1275): penicillin-binding protein 2B [K08724]
  mtnE (LEGAS_1893): transaminase MtnE [K08969; EC 2.6.1.117]
  pbp2A (LEGAS_0865): Penicillin binding protein 2A. [K12555; EC 2.4.99.28, 3.4.16.4]
  pbp2b1 (LEGAS_1554): Penicillin binding protein 2B [K21465]

Name of this pathway: Metabolic pathways - Leuconostoc gasicomitatum
KEGG pathway lgs01100

Modules complete in this genome:
  Cysteine biosynthesis, serine => cysteine (M00021)
  C10-C20 isoprenoid biosynthesis, bacteria (M00364)
  Histidine biosynthesis, PRPP => histidine (M00026)
  Ornithine biosynthesis, glutamate => ornithine (M00028)
  De novo purine biosynthesis, PRPP + glutamine => IMP (M00048)
  Adenine ribonucleotide biosynthesis, IMP => ADP,ATP (M00049)
  Guanine ribonucleotide biosynthesis, IMP => GDP,GTP (M00050)
  Pyrimidine ribonucleotide biosynthesis, UMP => UDP/UTP,CDP/CTP (M00052)
  Deoxyribonucleotide biosynthesis, ADP/GDP/CDP/UDP => dATP/dGTP/dCTP/dUTP (M00053)
  C1-unit interconversion, prokaryotes (M00140)
  Glycolysis, core module involving three-carbon compounds (M00002)
  PRPP biosynthesis, ribose-5P => PRPP (M00005)
  Pentose phosphate pathway, oxidative phase, glucose-6P => ribulose-5P (M00006)
  Menaquinone biosynthesis, chorismate (+ polyprenyl-PP) => menaquinol (M00116)
  Proline biosynthesis, glutamate => proline (M00015)
  Threonine biosynthesis, aspartate => homoserine => threonine (M00018)
  Coenzyme A biosynthesis, pantothenate => CoA (M00120)
  UDP-Glc biosynthesis, Glc => UDP-Glc (M00549)
  Galactose degradation, Leloir pathway, galactose => alpha-D-glucose-1P (M00632)
  UDP-Gal biosynthesis, Gal => UDP-Gal (M00554)
  F-type ATPase, prokaryotes and chloroplasts (M00157)
  Phosphate acetyltransferase-acetate kinase pathway, acetyl-CoA => acetate (M00579)
  Leucine biosynthesis, 2-oxoisovalerate => 2-oxoisocaproate (M00432)
  Fatty acid biosynthesis, initiation (M00082)
  Fatty acid biosynthesis, elongation (M00083)
  Pyruvate oxidation, pyruvate => acetyl-CoA (M00307)
  Arginine biosynthesis, ornithine => arginine (M00844)
  Pyrimidine deoxyribonucleotide biosynthesis, UDP => dTTP (M00938)
  UDP-GlcNAc biosynthesis, prokaryotes, Fru-6P => UDP-GlcNAc (M00909)
  Thiamine salvage pathway, HMP/HET => TMP (M00899)
  UDP-MurNAc biosynthesis, Fru-6P => UDP-MurNAc (M00995)
  UDP-Galf biosynthesis, UDP-Glc => UDP-Galf (M01004)
